Skeletal Muscle ['T3(81363)'] (ACabbia/tissueModels-distance): N-Glycan Degradation
Organism: an organism or community that the file does not name
11 reactions and 10 genes.
The model file names no subsystems; reactions are grouped by the subsystem or pathway that their identifiers have in BiGG, VMH, KEGG or MetaCyc, so a group may be only a fragment of its pathway.

1. alpha-fucosidase, lysosomal
   water + PA6 => L-fucose + de-Fuc form of PA6  (lysosome)
   Genes: HGNC:4006

2. glycosylasparaginase, lysosomal
   water + de-Fuc form of PA6 => protein-linked asparagine residue (N-glycosylation site) + de-Fuc form of PA6 (w/o peptide linkage)  (lysosome)
   Genes: HGNC:318

3. endo-beta-N-acetylglucosaminidase, lysosomal
   water + de-Fuc form of PA6 (w/o peptide linkage) => aldehydo-N-acetyl-D-glucosamine + de-Fuc, reducing GlcNAc removed form of PA6 (w/o peptide linkage)  (lysosome)

4. sialidase, lysosomal
   2 water + de-Fuc, reducing GlcNAc removed form of PA6 (w/o peptide linkage) => 2 N-acetylneuraminate + de-Fuc, reducing GlcNAc removed, de-Sia form of PA6 (w/o peptide linkage)  (lysosome)
   Genes: HGNC:4122 and HGNC:4298 and HGNC:7758 and HGNC:9251

5. beta-galactosidase, lysosomal
   2 water + de-Fuc, reducing GlcNAc removed, de-Sia form of PA6 (w/o peptide linkage) => 2 D-galactose + de-Fuc, reducing GlcNAc removed, de-Sia, de-Gal form of PA6 (w/o peptide linkage)  (lysosome)
   Genes: (HGNC:4122 and HGNC:4298 and HGNC:7758 and HGNC:9251) or (HGNC:4298 and HGNC:9251)

6. beta-N-acetylhexosaminidase, lysosomal
   2 water + de-Fuc, reducing GlcNAc removed, de-Sia, de-Gal form of PA6 (w/o peptide linkage) => 2 aldehydo-N-acetyl-D-glucosamine + (alpha-D-mannosyl)2-beta-D-mannosyl-N-acetylglucosamine  (lysosome)
   Genes: (HGNC:4878 and HGNC:4879) or HGNC:4878 or HGNC:4879

7. alpha-mannosidase, lysosomal
   2 water + (alpha-D-mannosyl)2-beta-D-mannosyl-N-acetylglucosamine => 2 D-mannose + beta-1,4-mannose-N-acetylglucosamine  (lysosome)
   Genes: HGNC:6826

8. beta-mannosidase, lysosomal
   water + beta-1,4-mannose-N-acetylglucosamine => aldehydo-N-acetyl-D-glucosamine + D-mannose  (lysosome)
   Genes: HGNC:6831

9. glycosylasparaginase, lysosomal
   water + N-Acetyl-beta-D-glucosaminyl-1,2-alpha-D-mannosyl-1,3-(N-acetyl-beta-D-glucosaminyl-1,2-alpha-D-mannosyl-1,6)-(N-acetyl-beta-D-glucosaminyl-1,4)-beta-D-mannosyl-1,4-N-acetyl-beta-D-glucosaminyl-R => protein-linked asparagine residue (N-glycosylation site) + n2m2nmasn (w/o peptide linkage)  (lysosome)
   Genes: HGNC:318

10. endo-beta-N-acetylglucosaminidase, lysosomal
   water + n2m2nmasn (w/o peptide linkage) => aldehydo-N-acetyl-D-glucosamine + reducing GlcNAc removed form of n2m2nmasn (w/o peptide)  (lysosome)

11. beta-N-acetylhexosaminidase, lysosomal
   3 water + reducing GlcNAc removed form of n2m2nmasn (w/o peptide) => 3 aldehydo-N-acetyl-D-glucosamine + (alpha-D-mannosyl)2-beta-D-mannosyl-N-acetylglucosamine  (lysosome)
   Genes: (HGNC:4878 and HGNC:4879) or HGNC:4878 or HGNC:4879